Amino acids and related molecules in Blautia obeum ATCC 29174
Subsystem of EMBL GEMs Blautia obeum ATCC 29174, a genome-scale metabolic model of Blautia obeum ATCC 29174. It holds 7 reactions and 7 genes.
The model file names no subsystems; reactions are grouped by the subsystem or pathway that their identifiers have in BiGG, VMH, KEGG or MetaCyc, so a group may be only a fragment of its pathway.

1. Acetylornithine deacetylase, EC 3.5.1.14, 3.5.1.16
   N2-Acetyl-L-ornithine + H2O → Acetate + L Ornithine  (cytosol)
   Genes: NQ503_RS06935

2. Ornithine carbamoyltransferase, EC 2.1.3.3
   Carbamoyl phosphate + L Ornithine ⇌ L-Citrulline + H+ + Phosphate  (cytosol)
   Genes: ygeW

3. Dihydroxy acid dehydratase  2 3 dihydroxy 3 methylpentanoate
   (R)-2,3-Dihydroxy-3-methylpentanoate → H2O + R 2 Oxo 3 methylpentanoate  (cytosol)
   Genes: ilvD

4. Isoleucine dehydrogenase, EC 1.4.1.20, 1.4.1.9
   H2O + L-Isoleucine + NAD+ ⇌ H+ + NADH + Ammonium + R 2 Oxo 3 methylpentanoate  (cytosol)

5. Imidazoleglycerol phosphate dehydratase, EC 4.2.1.19
   D-erythro-1-(Imidazol-4-yl)glycerol 3-phosphate + H+ → H2O + 3-(Imidazol-4-yl)-2-oxopropyl phosphate  (cytosol)
   Genes: hisB

6. Histidinol phosphate transaminase, EC 2.6.1.9
   L-Glutamate + 3-(Imidazol-4-yl)-2-oxopropyl phosphate → 2-Oxoglutarate + H+ + L-Histidinol phosphate  (cytosol)
   Genes: NQ503_RS08600 or hisH

7. Phosphoribosyl AMP cyclohydrolase, EC 3.5.4.19
   H+ + H2O + 1-(5-Phosphoribosyl)-AMP → 1-(5-Phosphoribosyl)-5-[(5-phosphoribosylamino)methylideneamino]imidazole-4-carboxamide  (cytosol)
   Genes: hisIE

Genes: NQ503_RS06935, ilvD, NQ503_RS08600, hisH, hisB, ygeW, hisIE